Butanoate metabolism in Clostridioides difficile CD196
Subsystem of CD196 (qBioTurin/EpiCell_CDifficile), a genome-scale metabolic model of Clostridioides difficile CD196. It holds 16 reactions and 17 genes.

reaction | equation | compartment | EC | gene rule | PMID
4-Hydroxybutanoate:NAD+ oxidoreductase | NAD+ + 4-Hydroxybutanoate ⇌ H+ + NADH + Succinic semialdehyde | cytosol | - | 645462.11.peg.2317 | -
succinate-semialdehyde dehydrogenase (NAD), reversible | NAD+ + H2O + Succinic semialdehyde ⇌ 2 H+ + NADH + Succinate | cytosol | - | - | -
succinate-semialdehyde dehydrogenase (NADP), reversible | NADP+ + H2O + Succinic semialdehyde ⇌ 2 H+ + NADPH + Succinate | cytosol | - | - | -
acetoin dehydrogenase complex | NAD+ + CoA + (R)-Acetoin ⇌ H+ + NADH + Acetyl-CoA + acetaldehyde | cytosol | - | 645462.11.peg.41 and 645462.11.peg.40 and 645462.11.peg.39 and 645462.11.peg.38 | -
acetyl-CoA: 4-hydroxybutanoate CoA transferase | Acetyl-CoA + 4-Hydroxybutanoate ⇌ 4-Hydroxybutyryl-CoA + acetate | cytosol | - | 645462.11.peg.2318 | -
3-hydroxybutyryl-CoA dehydratase | 4-Hydroxybutyryl-CoA ⇌ H2O + 3-Butenoyl-CoA | cytosol | - | 645462.11.peg.2320 | -
Vinylacetyl-CoA delta3-delta2-isomerase | 3-Butenoyl-CoA ⇌ crotonoyl-CoA(4-) | cytosol | - | 645462.11.peg.2320 | -
acyl-CoA dehydrogenase (butanoyl-CoA) | H+ + NADH + crotonoyl-CoA(4-) → NAD+ + Butanoyl-CoA | cytosol | - | 645462.11.peg.797 or 645462.11.peg.400 or 645462.11.peg.980 | -
butyrate---acetoacetate CoA-transferase | acetoacetate + Butanoyl-CoA ⇌ Acetoacetyl-CoA + butyrate | cytosol | - | 645462.11.peg.2673 or 645462.11.peg.2674 | -
acetoacetyl-CoA reductase reversible | H+ + NADPH + Acetoacetyl-CoA → NADP+ + (S)-3-hydroxybutanoyl-CoA(4-) | cytosol | - | 645462.11.peg.984 | -
(S)-3-Hydroxybutanoyl-coa[c] 3-epimerase | (S)-3-hydroxybutanoyl-CoA(4-) ⇌ (R)-3-hydroxybutanoyl-CoA(4-) | cytosol | - | - | -
Butyrate kinase, reversible | ATP + butyrate ⇌ ADP + Butanoyl phosphate | cytosol | 2.7.2.7 | 645462.11.peg.2417 or 645462.11.peg.128 or 645462.11.peg.2362 | -
Phosphate butyryltransferase (EC 2.3.1.19) | phosphate + Butanoyl-CoA ⇌ CoA + Butanoyl phosphate | cytosol | 2.3.1.19 | - | -
Conversion of crotonoyl-CoA to butyryl-CoA by Bcd-Etf complex | 2 H+ + 2 NADH + crotonoyl-CoA(4-) + Oxidized ferredoxin ⇌ 2 NAD+ + Butanoyl-CoA + Reduced ferredoxin | cytosol | - | - | -
Ferredoxin:NAD oxidoreductase, generating a proton motive force | NAD+ [cytosol] + Reduced ferredoxin [cytosol] ⇌ NADH [cytosol] + H+ [extracellular space] + Oxidized ferredoxin [cytosol] | several | - | - | -
(R)-3-Hydroxybutanoate:NAD+ oxidoreductase | NAD+ + (R)-3-hydroxybutyrate ⇌ H+ + NADH + acetoacetate | cytosol | 1.1.1.30 | 645462.11.peg.2675 | -